One subsystem of ecoli_WT_Glc (lasillje/MSC-Thermo), a genome-scale metabolic model of an organism or community that the file does not name: 3 reactions.
The model file names no subsystems; reactions are grouped by the subsystem or pathway that their identifiers have in BiGG, VMH, KEGG or MetaCyc, so a group may be only a fragment of its pathway.

1. Methylglyoxal synthase, EC 4.2.3.3
   Dihydroxyacetone phosphate <=> Methylglyoxal + Phosphate  (cytosol)

2. Lactoylglutathione lyase, EC 4.4.1.5
   Reduced glutathione + Methylglyoxal + 0.1152 H+ <=> (R)-S-Lactoylglutathione  (cytosol)

3. Hydroxyacylglutathione hydrolase, EC 3.1.2.6
   H2O + (R)-S-Lactoylglutathione <=> Reduced glutathione + lac-D + 1.1152 H+  (cytosol)

Subsystem: Methylglyoxal Metabolism